Diaphorobacter-nitroreducens (paromita98/RECONSTRUCTION-OF-GENOME-SCALE-METABOLIC-MODEL): pyridoxal 5'-phosphate salvage I
Organism: Diaphorobacter nitroreducens
9 reactions and 3 genes.

reaction | equation | compartment | EC | gene rule | PMID
rxn01249_c0: Pyridoxine:NADP+ 4-oxidoreductase | NADP + Pyridoxol <-> H+ + NADPH + Pyridoxal | cytosol | 1.1.1.65 | - | -
rxn00124_c0: ATP:pyridoxal 5'-phosphotransferase | ATP + Pyridoxal -> H+ + ADP + Pyridoxal phosphate | cytosol | 2.7.1.35 | NZ_CP016278_1_959050_959859 | -
rxn09071_c0: pyridoxine 5'-phosphate oxidase (anaerboic | NAD + Pyridoxine phosphate <-> H+ + NADH + Pyridoxal phosphate | cytosol | 1.4.3.5 | NZ_CP016278_1_915679_915053 | -
rxn01251_c0: Pyridoxamine:oxygen oxidoreductase (deaminating) | H2O + O2 + PM -> H2O2 + NH3 + Pyridoxal | cytosol | 1.4.3.5 | NZ_CP016278_1_915679_915053 | -
rxn01252_c0: Pyridoxine:oxygen oxidoreductase (deaminating) | O2 + Pyridoxol -> H2O2 + Pyridoxal | cytosol | 1.4.3.5 | NZ_CP016278_1_2751346_2749763 or NZ_CP016278_1_915679_915053 | -
rxn01396_c0: ATP:pyridoxine 5'-phosphotransferase | ATP + Pyridoxol -> H+ + ADP + Pyridoxine phosphate | cytosol | 2.7.1.35 | NZ_CP016278_1_959050_959859 | -
rxn00209_c0: Pyridoxine 5-phosphate:oxygen oxidoreductase (deaminating) | O2 + Pyridoxine phosphate -> H2O2 + Pyridoxal phosphate | cytosol | 1.4.3.5 | NZ_CP016278_1_915679_915053 | -
rxn01807_c0: ATP:pyridoxal 5'-phosphotransferase | ATP + PM -> H+ + ADP + Pyridoxamine phosphate | cytosol | 2.7.1.35 | NZ_CP016278_1_959050_959859 | -
rxn00208_c0: Pyridoxamine-5'-phosphate:oxygen oxidoreductase (deaminating) | H2O + O2 + Pyridoxamine phosphate -> H2O2 + NH3 + Pyridoxal phosphate | cytosol | 1.4.3.5 | NZ_CP016278_1_915679_915053 | -